AGORA2 Klebsiella pneumoniae UHKPC01: Ascorbate and aldarate metabolism
Organism: Klebsiella pneumoniae UHKPC01
8 reactions and 15 genes.
Reactions are grouped by the subsystem they have in other AGORA2 strains.

- L-ascorbate-6-phosphate + H2O => 3-keto-L-gulonate-6-phosphate + H+ in the cytoplasm. L-ascorbate 6-phosphate lactonase (EC 3.1.1.-), encoded by HK56_RS22500.
- 2,5-diketo-D-gluconate + H+ + NADPH <=> 5-Dehydro-D-gluconate + NADP+ in the cytoplasm. 2,5-diketo-D-gluconate reductase (NADPH), encoded by WP_002908285.1 or WP_002908287.1.
- D-Galactarate => 5-Dehydro-4-deoxy-D-glucarate + H2O in the cytoplasm. galactarate dehydratase (EC 4.2.1.42), encoded by HK56_RS03395 or WP_002883303.1 or HK56_RS18845 or HK56_RS19945.
- 5-Dehydro-4-deoxy-D-glucarate => 2-Hydroxy-3-oxopropanoate + Pyruvate in the cytoplasm. 5-dehydro-4-deoxyglucarate aldolase (EC 4.1.2.20), encoded by HK56_RS03410.
- 2-Hydroxy-3-oxopropanoate + Pyruvate <=> 2-Dehydro-3-deoxy-D-glucarate in the cytoplasm. 2-dehydro-3-deoxyglucarate aldolase (EC 4.1.2.20), encoded by HK56_RS03410.
- D-glucarate(2-) => 5-Dehydro-4-deoxy-D-glucarate + H2O in the cytoplasm. glucarate dehydratase (EC 4.2.1.40), encoded by HK56_RS00990 or WP_002915223.1 or WP_002915224.1 or WP_002892496.1 or WP_002886970.1.
- D-glucarate(2-) => 2-Dehydro-3-deoxy-D-glucarate + H2O in the cytoplasm. D-glucarate hydro-lyase (EC 4.2.1.40), encoded by HK56_RS00990 or WP_002915224.1 or WP_002915223.1 or WP_002892496.1 or WP_002886970.1.
- L-gulono-1,4-lactone + H2O <=> L-gulonate + H+ in the cytoplasm. L-Gulono-1,4-lactone lactonohydrolase, encoded by WP_002910438.1 or WP_002889433.1.